Path2Models BMID000000141732: Galactose metabolism
Organism: Pasteurella multocida (strain HN06)
11 reactions and 6 genes.
The model assigns no subsystems; reactions are grouped by the KEGG pathway of their KEGG reaction, so a group may be only a fragment of its pathway. Arrows are two-way because the pipeline did not curate directions.

1. UTP:alpha-D-glucose-1-phosphate uridylyltransferase (MNXR37123_i), EC 2.7.7.9
   H(+) + diphosphate(3-) + UDP-D-glucose(2-) <-> H(+) + UTP (3-) + alpha-D-glucose 1-phosphate(2-)  (intracellular)
   Genes: PMCN06_1954

2. UDP-glucose:alpha-D-galactose-1-phosphate uridylyltransferase (MNXR56013_i), EC 2.7.7.12
   alpha-D-galactose 1-phosphate(2-) + UDP-D-glucose(2-) <-> alpha-D-glucose 1-phosphate(2-) + UDP-alpha-D-galactose  (intracellular)
   Genes: PMCN06_0193

3. UDP-glucose 4-epimerase (MNXR55998_i), EC 5.1.3.2
   UDP-D-glucose(2-) <-> UDP-alpha-D-galactose  (intracellular)
   Genes: PMCN06_1007

4. UTP:alpha-D-galactose-1-phosphate uridylyltransferase (MNXR55540_i), EC 2.7.7.10
   H(+) + diphosphate(3-) + UDP-alpha-D-galactose <-> H(+) + UTP (3-) + alpha-D-galactose 1-phosphate(2-)  (intracellular)
   Genes: PMCN06_0193

5. ATP:D-galactose 1-phosphotransferase (MNXR32659_i), EC 2.7.1.6
   H(+) + alpha-D-galactose 1-phosphate(2-) + ADP <-> ATP + D-galactopyranose  (intracellular)
   Genes: PMCN06_0194

6. UTP:D-Tagatose 6-phosphate 1-phosphotransferase (MNXR59464_i), EC 2.7.1.11
   2 H(+) + D-tagatose 1,6-bisphosphate + UDP <-> UTP (3-) + D-tagatofuranose 6-phosphate(2-)  (intracellular)
   Genes: PMCN06_1238

7. ATP:D-tagatose-6-phosphate 1-phosphotransferase (MNXR4173_i), EC 2.7.1.11, 2.7.1.144, 2.7.1.145, 2.7.1.56
   H(+) + D-tagatose 1,6-bisphosphate + ADP <-> ATP + D-tagatofuranose 6-phosphate(2-)  (intracellular)
   Genes: PMCN06_1238

8. CTP:D-Tagatose 6-phosphate 1-phosphotransferase (MNXR59463_i), EC 2.7.1.11
   2 H(+) + D-tagatose 1,6-bisphosphate + CDP <-> CTP(3-) + D-tagatofuranose 6-phosphate(2-)  (intracellular)
   Genes: PMCN06_1238

9. ITP:D-Tagatose 6-phosphate 1-phosphotransferase (MNXR59465_i), EC 2.7.1.11
   2 H(+) + D-tagatose 1,6-bisphosphate + IDP <-> ITP(3-) + D-tagatofuranose 6-phosphate(2-)  (intracellular)
   Genes: PMCN06_1238

10. Stachyose fructohydrolase (MNXR59507_i), EC 3.2.1.26
   stachyose + H2O <-> beta-D-fructofuranose + manninotriose  (intracellular)
   Genes: PMCN06_1523

11. Raffinose fructohydrolase (MNXR55876_i), EC 3.2.1.26
   H2O + raffinose <-> melibiose + beta-D-fructofuranose  (intracellular)
   Genes: PMCN06_1523